Propanoate metabolism in Bacillus cereus 03BB102
Subsystem of AGORA2 Bacillus cereus 03BB102, a genome-scale metabolic model of Bacillus cereus 03BB102, version 2.01. It holds 16 reactions and 40 genes.

- 2-Hydroxybutyrate + NAD+ <=> 2-Oxobutanoate + H+ + NADH in the cytosol. 2-Hydroxybutyrate:NAD+ Oxidoreductase (EC 1.1.1.27), encoded by WP_000715339.1 or AS54_RS26285 or WP_000820659.1 or WP_000715326.1 or AS54_RS25630 or AS54_RS10875.
- 2-Oxobutanoate + CoA => Formate + Propanoyl-CoA in the cytosol. 2-Oxobutanoate formate lyase (EC 2.3.1.54), encoded by AS54_RS03730.
- H2O + Oxaloacetate + Propanoyl-CoA => 2-methylcitrate(3-) + CoA + H+ in the cytosol. 2-Methylcitrate Synthase (EC 2.3.3.5), encoded by AS54_RS13010 or AS54_RS06900.
- 2-methylcitrate(3-) => (Z)-but-2-ene-1,2,3-tricarboxylate + H2O in the cytosol. 2-methylcitrate dehydratase (EC 4.2.1.79), encoded by WP_000598114.1 or AS54_RS13015.
- (Z)-but-2-ene-1,2,3-tricarboxylate + H2O <=> (2S,3R)-3-hydroxybutane-1,2,3-tricarboxylate in the cytosol. 2-Methylisocitrate Dehydratase (EC 4.2.1.99), encoded by AS54_RS19265.
- (2S,3R)-3-hydroxybutane-1,2,3-tricarboxylate <=> Pyruvate + Succinate in the cytosol. methylisocitrate lyase (EC 4.1.3.30), encoded by AS54_RS13020.
- Malonyl-CoA + Pyruvate <=> Acetyl-CoA + Oxaloacetate in the cytosol. Malonyl CoA pyruvate carboxytransferase, encoded by WP_000018862.1 or AS54_RS20635.
- (S)-methylmalonyl-CoA(5-) + Pyruvate <=> Oxaloacetate + Propanoyl-CoA in the cytosol. S 2 Methyl 3 oxopropanoyl CoA pyruvate carboxyltransferase, encoded by WP_000018862.1 or AS54_RS20635.
- choloyl-CoA(4-) + Propanoyl-CoA <=> 3alpha,7alpha,12alpha-trihydroxy-24-oxo-5beta-cholestan-26-oyl-CoA(4-) + CoA in the cytosol. Propanoyl-CoA:acetyl-CoA C-acyltransferase, encoded by WP_001084197.1.
- phosphate + Propanoyl-CoA => CoA + Propanoyl phosphate in the cytosol. Phosphate acetyltransferase (EC 2.3.1.8), encoded by WP_000067215.1 or AS54_RS28235.
- ADP + Propanoyl phosphate <=> ATP + Propionate in the cytosol. Propionate kinase (EC 2.7.2.1), encoded by WP_000034579.1 or AS54_RS24395.
- ATP + CoA + Propionate => ADP + phosphate + Propanoyl-CoA in the cytosol. Acetate Coenzyme A Ligase (ADP-Forming) (EC 6.2.1.13), encoded by AS54_RS24535 and unknown gene.
- Acetoacetate + ATP + CoA => Acetoacetyl-CoA + AMP + Diphosphate in the cytosol. Acetoacetyl Coenzyme A:Acetate Coa-Transferase (EC 6.2.1.16), encoded by AS54_RS14055 and (AS54_RS06750 or WP_000282023.1 or AS54_RS10900 or AS54_RS05685 or WP_000980186.1 or AS54_RS23805 or WP_001055156.1 or WP_000414737.1 or AS54_RS19325 or AS54_RS18245 or AS54_RS16005).
- ATP + H+ + Isobutyrate, 2-Methylpropanoate <=> 2-Methylpropanoyl phosphate + ADP in the cytosol. ATP:branched-chain-fatty-acid 1-phosphotransferase, encoded by WP_000692471.1 or WP_000448023.1.
- Homocitrate <=> H2O + cis-Homoaconitate (iAF692) in the cytosol. 2-Hydroxybutane-1,2,4-tricarboxylate hydro-lyase, encoded by WP_000877695.1.
- CoA + 3-oxopropanoate + NADP+ <=> H+ + Malonyl-CoA + NADPH in the cytosol. 3-Oxopropanoate:NADP+ oxidoreductase (decarboxylating, CoA-acetylating), encoded by WP_000414849.1 or AS54_RS20170 or AS54_RS13400 or WP_001290629.1.

Genes: WP_000715339.1, AS54_RS26285, WP_000820659.1, WP_000715326.1, AS54_RS25630, AS54_RS10875, AS54_RS14055, AS54_RS06750, WP_000282023.1, AS54_RS10900, AS54_RS05685, WP_000980186.1, AS54_RS23805, WP_001055156.1, WP_000414737.1, AS54_RS19325, AS54_RS18245, AS54_RS16005, AS54_RS24535, WP_000692471.1, WP_000448023.1, WP_000018862.1, AS54_RS20635, WP_000598114.1, AS54_RS13015, WP_000877695.1, AS54_RS13020, AS54_RS13010, AS54_RS06900, AS54_RS19265, WP_000414849.1, AS54_RS20170, AS54_RS13400, WP_001290629.1, AS54_RS03730, WP_000034579.1, AS54_RS24395, WP_001084197.1, WP_000067215.1, AS54_RS28235